One subsystem of KBase model GCF_000009545.1, a genome-scale metabolic model of Streptococcus uberis 0140J: 4 reactions and 4 genes.
The model file names no subsystems; reactions are grouped by the subsystem or pathway that their identifiers have in BiGG, VMH, KEGG or MetaCyc, so a group may be only a fragment of its pathway.

- D-arabino-6-Phospho-hex-3-ulose <=> D-fructose-6-phosphate in the cytosol. D-arabino-hex-3-ulose-6-phosphate isomerase (EC 5.3.1.27), encoded by SUB_RS01515.
- ATP + D-fructose-6-phosphate <=> ADP + H+ + D-fructose-1,6-bisphosphate in the cytosol. ATP:D-fructose-6-phosphate 1-phosphotransferase (EC 2.7.1.11), encoded by SUB_RS05030.
- H2O + D-fructose-1,6-bisphosphate => Phosphate + D-fructose-6-phosphate in the cytosol. D-Fructose-1,6-bisphosphate 1-phosphohydrolase (EC 3.1.3.11), encoded by SUB_RS03175.
- D-fructose-1,6-bisphosphate <=> Glycerone-phosphate + Glyceraldehyde3-phosphate in the cytosol. D-fructose-1,6-bisphosphate D-glyceraldehyde-3-phosphate-lyase (glycerone-phosphate-forming) (EC 4.1.2.13), encoded by SUB_RS01750.

Genes: SUB_RS05030, SUB_RS03175, SUB_RS01750, SUB_RS01515

Subsystem: Methane metabolism